One subsystem of Path2Models BMID000000142754, a genome-scale metabolic model of Mycobacterium sp. MOTT36Y: 8 reactions and 10 genes.
The model assigns no subsystems; reactions are grouped by the KEGG pathway of their KEGG reaction, so a group may be only a fragment of its pathway. Arrows are two-way because the pipeline did not curate directions.

1. L-Alanine:NAD+ oxidoreductase (deaminating), EC 1.4.1.1
   H2O + L-alanine zwitterion + NAD(+) <=> H(+) + NADH(2-) + NH4(+) + pyruvate  (intracellular)
   Genes: W7S_17500 or W7S_23695
   KEGG R00396

2. L-glutamate:NAD+ oxidoreductase (deaminating), EC 1.4.1.2, 1.4.1.3, 1.4.1.4
   H2O + NAD(+) + L-glutamate <=> H(+) + NADH(2-) + NH4(+) + 2-oxoglutarate  (intracellular)
   Genes: W7S_07455 or W7S_00840 or W7S_00845
   KEGG R00243

3. Taurine, 2-oxoglutarate:O2 oxidoreductase (sulfite-forming), EC 1.14.11.17
   CO(2) + ammonioacetaldehyde + succinate(2-) + HSO(3)(-) <=> 2-oxoglutarate + taurine + dioxygen  (intracellular)
   Genes: W7S_21150
   KEGG R05320

4. 3-Sulfo-L-alanine carboxy-lyase (taurine-forming), EC 4.1.1.-, 4.1.1.15, 4.1.1.29
   H(+) + L-cysteate(1-) <=> CO(2) + taurine  (intracellular)
   Genes: W7S_21285
   KEGG R01682

5. 3-Sulfino-L-alanine carboxy-lyase, EC 4.1.1.15, 4.1.1.29
   H(+) + 3-sulfino-L-alanine <=> CO(2) + hypotaurine zwitterion  (intracellular)
   Genes: W7S_21285
   KEGG R02466

6. (5-L-glutamyl)-peptide:taurine 5-glutamyltransferase, EC 2.3.2.2
   taurine + (5-L-Glutamyl)-peptide <=> a peptide + 5-Glutamyl-taurine  (intracellular)
   Genes: W7S_03000
   KEGG R01687

7. acetyl-CoA:phosphate acetyltransferase, EC 2.3.1.8
   CoA + acetyl phosphate(2-) <=> acetyl-CoA(4-) + phosphate  (intracellular)
   Genes: W7S_23440
   KEGG R00230

8. ATP:acetate phosphotransferase, EC 2.7.2.1, 2.7.2.15
   acetyl phosphate(2-) + ADP <=> acetate + ATP  (intracellular)
   Genes: W7S_23435
   KEGG R00315

Genes: W7S_17500, W7S_23695, W7S_07455, W7S_00840, W7S_00845, W7S_21150, W7S_23440, W7S_21285, W7S_03000, W7S_23435

Subsystem: Taurine and hypotaurine metabolism